Transport, ER membrane to mitochondrial membrane in Yarrowia lipolytica CLIB122
Subsystem of blankName (SysBioChalmers/Yarrowia_Multifactor), a genome-scale metabolic model of Yarrowia lipolytica CLIB122. It holds 8 reactions.

- phosphatidate [endoplasmic reticulum membrane] → phosphatidate [mitochondrial membrane]. phosphatidate transport, ER membrane-mitochondrial membrane, no gene assigned.
- phosphatidate [mitochondrial membrane] → phosphatidate [endoplasmic reticulum membrane]. phosphatidate transport, ER membrane-mitochondrial membrane (reversible), no gene assigned.
- phosphatidyl-L-serine [endoplasmic reticulum membrane] → phosphatidyl-L-serine [mitochondrial membrane]. phosphatidyl-L-serine transport, ER membrane-mitochondrial membrane, no gene assigned.
- phosphatidyl-L-serine [mitochondrial membrane] → phosphatidyl-L-serine [endoplasmic reticulum membrane]. phosphatidyl-L-serine transport, ER membrane-mitochondrial membrane (reversible), no gene assigned.
- phosphatidylethanolamine [mitochondrial membrane] → phosphatidylethanolamine [endoplasmic reticulum membrane]. phosphatidylethanolamine transport, mitochondrial membrane-ER membrane, no gene assigned.
- phosphatidylethanolamine [endoplasmic reticulum membrane] → phosphatidylethanolamine [mitochondrial membrane]. phosphatidylethanolamine transport, mitochondrial membrane-ER membrane (reversible), no gene assigned.
- phosphatidylcholine [endoplasmic reticulum membrane] → phosphatidylcholine [mitochondrial membrane]. phosphatidylcholine transport, ER membrane-mitochondrial membrane, no gene assigned.
- phosphatidylcholine [mitochondrial membrane] → phosphatidylcholine [endoplasmic reticulum membrane]. phosphatidylcholine transport, ER membrane-mitochondrial membrane (reversible), no gene assigned.